A KEGG organism pathway
Organism: Amycolatopsis sp. BJA-103 (Prokaryotes > Bacteria > Actinomycetota > Amycolatopsis)
Genes are placed on KEGG's reference pathway by orthology. The organism may not use every step.

Genes
  BKN51_18180: 30S ribosomal protein S1 [K02945]
  BKN51_23040: 30S ribosomal protein S2 [K02967]
  BKN51_37510: 30S ribosomal protein S3 [K02982]
  BKN51_37630: 30S ribosomal protein S4 [K02986]
  BKN51_37565: 30S ribosomal protein S5 [K02988]
  BKN51_33610: 30S ribosomal protein S6 [K02990]
  BKN51_37460: 30S ribosomal protein S7 [K02992]
  BKN51_37550: 30S ribosomal protein S8 [K02994]
  BKN51_37730: 30S ribosomal protein S9 [K02996]
  BKN51_37475: 30S ribosomal protein S10 [K02946]
  BKN51_37625: 30S ribosomal protein S11 [K02948]
  BKN51_37455: 30S ribosomal protein S12 [K02950]
  BKN51_37615: 30S ribosomal protein S13 [K02952]
  BKN51_11025: 30S ribosomal protein S14 [K02954]
  rpsN (BKN51_37545): 30S ribosomal protein S14 [K02954]
  BKN51_03755: 30S ribosomal protein S15 [K02956]
  BKN51_23110: 30S ribosomal protein S16 [K02959]
  BKN51_37525: 30S ribosomal protein S17 [K02961]
  BKN51_11030: 30S ribosomal protein S18 [K02963]
  BKN51_33620: 30S ribosomal protein S18 [K02963]
  BKN51_37500: 30S ribosomal protein S19 [K02965]
  BKN51_02260: 30S ribosomal protein S20 [K02968]
  BKN51_37305: 50S ribosomal protein L1 [K02863]
  BKN51_37495: 50S ribosomal protein L2 [K02886]
  BKN51_37480: 50S ribosomal protein L3 [K02906]
  BKN51_37485: 50S ribosomal protein L4 [K02926]
  BKN51_37540: 50S ribosomal protein L5 [K02931]
  BKN51_37555: 50S ribosomal protein L6 [K02933]
  BKN51_37325: 50S ribosomal protein L7/L12 [K02935]
  BKN51_33625: 50S ribosomal protein L9 [K02939]
  BKN51_37320: 50S ribosomal protein L10 [K02864]
  BKN51_37300: 50S ribosomal protein L11 [K02867]
  BKN51_37725: 50S ribosomal protein L13 [K02871]
  BKN51_37530: 50S ribosomal protein L14 [K02874]
  BKN51_37575: 50S ribosomal protein L15 [K02876]
  BKN51_37515: 50S ribosomal protein L16 [K02878]
  BKN51_37640: 50S ribosomal protein L17 [K02879]
  BKN51_37560: 50S ribosomal protein L18 [K02881]
  BKN51_23090: 50S ribosomal protein L19 [K02884]
  BKN51_17790: 50S ribosomal protein L20 [K02887]
  BKN51_02160: 50S ribosomal protein L21 [K02888]
  BKN51_37505: 50S ribosomal protein L22 [K02890]
  BKN51_37490: 50S ribosomal protein L23 [K02892]
  BKN51_37535: 50S ribosomal protein L24 [K02895]
  BKN51_28370: 50S ribosomal protein L25/general stress protein Ctc [K02897]
  BKN51_02165: 50S ribosomal protein L27 [K02899]
  BKN51_11015: 50S ribosomal protein L28 [K02902]
  BKN51_24125: 50S ribosomal protein L28 [K02902]
  BKN51_37520: 50S ribosomal protein L29 [K02904]
  BKN51_37570: 50S ribosomal protein L30 [K02907]
  BKN51_11005: 50S ribosomal protein L31 [K02909]
  BKN51_26355: 50S ribosomal protein L31 [K02909]
  BKN51_11000: 50S ribosomal protein L32 [K02911]
  BKN51_23935: 50S ribosomal protein L32 [K02911]
  BKN51_11020: 50S ribosomal protein L33 [K02913]
  BKN51_37250: 50S ribosomal protein L33 [K02913]
  BKN51_17795: 50S ribosomal protein L35 [K02916]
  BKN51_37610: 50S ribosomal protein L36 [K02919]
  BKN51_01295: 16S ribosomal RNA [K01977]
  BKN51_17665: 16S ribosomal RNA [K01977]
  BKN51_22400: 16S ribosomal RNA [K01977]
  BKN51_40160: 16S ribosomal RNA [K01977]
  BKN51_17660: 23S ribosomal RNA [K01980]
  BKN51_01300: 23S ribosomal RNA [K01980]
  BKN51_40165: 23S ribosomal RNA [K01980]
  BKN51_22395: 23S ribosomal RNA [K01980]
  rrf (BKN51_01305): 5S ribosomal RNA [K01985]
  rrf (BKN51_22390): 5S ribosomal RNA [K01985]
  rrf (BKN51_17655): 5S ribosomal RNA [K01985]
  rrf (BKN51_40170): 5S ribosomal RNA [K01985]

Name of this pathway: Ribosome - Amycolatopsis sp. BJA-103
KEGG pathway amyb03010
Class: Genetic Information Processing > Translation
